AGORA2 Escherichia coli UTI89 UPEC: Glycerophospholipid metabolism (part 2 of 2)
Organism: Escherichia coli UTI89 UPEC
232 reactions and 34 genes.

111. glycerol-3-phosphate dehydrogenase (NADP) (G3PD2), EC 1.1.1.94
   Glycerol 3-phosphate + NADP+ -> Dihydroxyacetone phosphate + H+ + NADPH  (cytosol)
   Genes: 364106.8.peg.4061

112. glycerol-3-phosphate dehydrogenase (ubiquinone-8) (G3PD5), EC 1.1.99.5
   Glycerol 3-phosphate + Ubiquinone-8 -> Dihydroxyacetone phosphate + Ubiquinol-8  (cytosol)
   Genes: (364106.8.peg.2549 and 364106.8.peg.2550 and 364106.8.peg.2551) or 364106.8.peg.3844

113. glycerol-3-phosphate dehydrogenase (menaquinone-8) (G3PD6), EC 1.1.99.5
   Glycerol 3-phosphate + Menaquinone 8 -> Dihydroxyacetone phosphate + Menaquinol 8  (cytosol)
   Genes: (364106.8.peg.2549 and 364106.8.peg.2550 and 364106.8.peg.2551) or 364106.8.peg.3844

114. glycerol-3-phosphate dehydrogenase (demethylmenaquinone-8) (G3PD7), EC 1.1.99.5
   2-Demethylmenaquinone 8 + Glycerol 3-phosphate -> 2-Demethylmenaquinol 8 + Dihydroxyacetone phosphate  (cytosol)
   Genes: (364106.8.peg.2549 and 364106.8.peg.2550 and 364106.8.peg.2551) or 364106.8.peg.3844

115. glycerol 3 phosphate dehydrogenase FAD irreversible (G3PD8i)
   FAD + Glycerol 3-phosphate -> Dihydroxyacetone phosphate + FADH2  (cytosol)
   Genes: (364106.8.peg.2549 and 364106.8.peg.2550 and 364106.8.peg.2551) or 364106.8.peg.3844

116. Phosphatidylglycerol synthase (n-C12:0) (PGSA120), EC 2.7.8.5
   CDP-1,2-didodecanoylglycerol + Glycerol 3-phosphate -> CMP + H+ + Phosphatidylglycerophosphate (didodecanoyl, n-C12:0)  (cytosol)
   Genes: 364106.8.peg.1674 or 364106.8.peg.2149

117. phosphatidylglycerol phosphate phosphatase (n-C14:0) (PGPP120), EC 3.1.3.27
   H2O + Phosphatidylglycerophosphate (didodecanoyl, n-C12:0) -> Phosphatidylglycerol (didodecanoyl, n-C12:0) + phosphate  (cytosol)
   Genes: 364106.8.peg.1587 or 364106.8.peg.547

118. Phospholipase A1 (phosphatidylglycerol, n-C12:0) (PLIPA1G120), EC 3.1.1.32
   H2O + Phosphatidylglycerol (didodecanoyl, n-C12:0) -> 2-Acyl-sn-glycero-3-phosphoglycerol (n-C12:0) + laurate + H+  (cytosol)
   Genes: 364106.8.peg.4276

119. Lysophospholipase L2 (2-acylglycerophosphoglycerol, n-C12:0) (LPLIPAL2G120), EC 3.1.1.5
   2-Acyl-sn-glycero-3-phosphoglycerol (n-C12:0) + H2O -> laurate + Glycerophosphoglycerol + H+  (cytosol)
   Genes: 364106.8.peg.4280

120. Glycerophosphodiester phosphodiesterase (Glycerophosphoglycerol) (GPDDA4), EC 3.1.4.46
   Glycerophosphoglycerol + H2O -> Glycerol 3-phosphate + Glycerol + H+  (cytosol)
   Genes: 364106.8.peg.2547 or 364106.8.peg.3875

121. Phosphatidylglycerol synthase (n-C14:0) (PGSA140), EC 2.7.8.5
   CDP-1,2-ditetradecanoylglycerol + Glycerol 3-phosphate -> CMP + H+ + Phosphatidylglycerophosphate (ditetradecanoyl, n-C14:0)  (cytosol)
   Genes: 364106.8.peg.1674 or 364106.8.peg.2149

122. phosphatidylglycerol phosphate phosphatase (n-C14:0) (PGPP140), EC 3.1.3.27
   H2O + Phosphatidylglycerophosphate (ditetradecanoyl, n-C14:0) -> Phosphatidylglycerol (ditetradecanoyl, n-C14:0) + phosphate  (cytosol)
   Genes: 364106.8.peg.1587 or 364106.8.peg.547

123. Phospholipase A1 (phosphatidylglycerol, n-C14:0) (PLIPA1G140), EC 3.1.1.32
   H2O + Phosphatidylglycerol (ditetradecanoyl, n-C14:0) -> 2-Acyl-sn-glycero-3-phosphoglycerol (n-C14:0) + H+ + tetradecanoate (n-C14:0)  (cytosol)
   Genes: 364106.8.peg.4276

124. Lysophospholipase L2 (2-acylglycerophosphoglycerol, n-C14:0) (LPLIPAL2G140), EC 3.1.1.5
   2-Acyl-sn-glycero-3-phosphoglycerol (n-C14:0) + H2O -> Glycerophosphoglycerol + H+ + tetradecanoate (n-C14:0)  (cytosol)
   Genes: 364106.8.peg.4280

125. Phospholipase A2 (phosphatidylglycerol, n-C14:0) (PLIPA2G140), EC 3.1.1.4
   H2O + Phosphatidylglycerol (ditetradecanoyl, n-C14:0) -> 1-Acyl-sn-glycero-3-phosphoglycerol (n-C14:0) + H+ + tetradecanoate (n-C14:0)  (cytosol)
   Genes: 364106.8.peg.4276

126. Lysophospholipase L1 (2-acylglycerophosphoglycerol, n-C14:0) (LPLIPAL1G140), EC 3.1.1.5
   1-Acyl-sn-glycero-3-phosphoglycerol (n-C14:0) + H2O -> Glycerophosphoglycerol + H+ + tetradecanoate (n-C14:0)  (cytosol)
   Genes: 364106.8.peg.4280

127. Phosphatidylglycerol synthase (n-C14:1) (PGSA141), EC 2.7.8.5
   CDP-1,2-ditetradec-7-enoylglycerol + Glycerol 3-phosphate -> CMP + H+ + Phosphatidylglycerophosphate (ditetradec-7-enoyl, n-C14:1)  (cytosol)
   Genes: 364106.8.peg.1674 or 364106.8.peg.2149

128. phosphatidylglycerol phosphate phosphatase (n-C14:1) (PGPP141), EC 3.1.3.27
   H2O + Phosphatidylglycerophosphate (ditetradec-7-enoyl, n-C14:1) -> Phosphatidylglycerol (ditetradec-7-enoyl, n-C14:1) + phosphate  (cytosol)
   Genes: 364106.8.peg.1587 or 364106.8.peg.547

129. Phospholipase A1 (phosphatidylglycerol, n-C14:1) (PLIPA1G141), EC 3.1.1.32
   H2O + Phosphatidylglycerol (ditetradec-7-enoyl, n-C14:1) -> 2-Acyl-sn-glycero-3-phosphoglycerol (n-C14:1) + H+ + tetradecenoate (n-C14:1)  (cytosol)
   Genes: 364106.8.peg.4276

130. Lysophospholipase L2 (2-acylglycerophosphoglycerol, n-C14:1) (LPLIPAL2G141), EC 3.1.1.5
   2-Acyl-sn-glycero-3-phosphoglycerol (n-C14:1) + H2O -> Glycerophosphoglycerol + H+ + tetradecenoate (n-C14:1)  (cytosol)
   Genes: 364106.8.peg.4280

131. Phospholipase A2 (phosphatidylglycerol, n-C14:1) (PLIPA2G141), EC 3.1.1.4
   H2O + Phosphatidylglycerol (ditetradec-7-enoyl, n-C14:1) -> 1-Acyl-sn-glycero-3-phosphoglycerol (n-C14:1) + H+ + tetradecenoate (n-C14:1)  (cytosol)
   Genes: 364106.8.peg.4276

132. Lysophospholipase L1 (2-acylglycerophosphoglycerol, n-C14:1) (LPLIPAL1G141), EC 3.1.1.5
   1-Acyl-sn-glycero-3-phosphoglycerol (n-C14:1) + H2O -> Glycerophosphoglycerol + H+ + tetradecenoate (n-C14:1)  (cytosol)
   Genes: 364106.8.peg.4280

133. Phosphatidylglycerol synthase (n-C16:0) (PGSA160), EC 2.7.8.5
   CDP-1,2-dihexadecanoylglycerol + Glycerol 3-phosphate -> CMP + H+ + Phosphatidylglycerophosphate (dihexadecanoyl, n-C16:0)  (cytosol)
   Genes: 364106.8.peg.1674 or 364106.8.peg.2149

134. phosphatidylglycerol phosphate phosphatase (n-C16:0) (PGPP160), EC 3.1.3.27
   H2O + Phosphatidylglycerophosphate (dihexadecanoyl, n-C16:0) -> Phosphatidylglycerol (dihexadecanoyl, n-C16:0) + phosphate  (cytosol)
   Genes: 364106.8.peg.1587 or 364106.8.peg.547

135. Phospholipase A1 (phosphatidylglycerol, n-C16:0) (PLIPA1G160), EC 3.1.1.32
   H2O + Phosphatidylglycerol (dihexadecanoyl, n-C16:0) -> 2-Acyl-sn-glycero-3-phosphoglycerol (n-C16:0) + H+ + Hexadecanoate (n-C16:0)  (cytosol)
   Genes: 364106.8.peg.4276

136. Lysophospholipase L2 (2-acylglycerophosphoglycerol, n-C16:0) (LPLIPAL2G160), EC 3.1.1.5
   2-Acyl-sn-glycero-3-phosphoglycerol (n-C16:0) + H2O -> Glycerophosphoglycerol + H+ + Hexadecanoate (n-C16:0)  (cytosol)
   Genes: 364106.8.peg.4280

137. Phospholipase A2 (phosphatidylglycerol, n-C16:0) (PLIPA2G160), EC 3.1.1.4
   H2O + Phosphatidylglycerol (dihexadecanoyl, n-C16:0) -> 1-Acyl-sn-glycero-3-phosphoglycerol (n-C16:0) + H+ + Hexadecanoate (n-C16:0)  (cytosol)
   Genes: 364106.8.peg.4276

138. Lysophospholipase L1 (2-acylglycerophosphoglycerol, n-C16:0) (LPLIPAL1G160), EC 3.1.1.5
   1-Acyl-sn-glycero-3-phosphoglycerol (n-C16:0) + H2O -> Glycerophosphoglycerol + H+ + Hexadecanoate (n-C16:0)  (cytosol)
   Genes: 364106.8.peg.4280

139. Phosphatidylglycerol synthase (n-C16:1) (PGSA161), EC 2.7.8.5
   CDP-1,2-dihexadec-9-enoylglycerol + Glycerol 3-phosphate -> CMP + H+ + Phosphatidylglycerophosphate (dihexadec-9-enoyl, n-C16:1)  (cytosol)
   Genes: 364106.8.peg.1674 or 364106.8.peg.2149

140. phosphatidylglycerol phosphate phosphatase (n-C16:1) (PGPP161), EC 3.1.3.27
   H2O + Phosphatidylglycerophosphate (dihexadec-9-enoyl, n-C16:1) -> Phosphatidylglycerol (dihexadec-9-enoyl, n-C16:1) + phosphate  (cytosol)
   Genes: 364106.8.peg.1587 or 364106.8.peg.547

141. Phospholipase A1 (phosphatidylglycerol, n-C16:1) (PLIPA1G161), EC 3.1.1.32
   H2O + Phosphatidylglycerol (dihexadec-9-enoyl, n-C16:1) -> 2-Acyl-sn-glycero-3-phosphoglycerol (n-C16:1) + H+ + Hexadecenoate (n-C16:1)  (cytosol)
   Genes: 364106.8.peg.4276

142. Lysophospholipase L2 (2-acylglycerophosphoglycerol, n-C16:1) (LPLIPAL2G161), EC 3.1.1.5
   2-Acyl-sn-glycero-3-phosphoglycerol (n-C16:1) + H2O -> Glycerophosphoglycerol + H+ + Hexadecenoate (n-C16:1)  (cytosol)
   Genes: 364106.8.peg.4280

143. Phospholipase A2 (phosphatidylglycerol, n-C16:1) (PLIPA2G161), EC 3.1.1.4
   H2O + Phosphatidylglycerol (dihexadec-9-enoyl, n-C16:1) -> 1-Acyl-sn-glycero-3-phosphoglycerol (n-C16:1) + H+ + Hexadecenoate (n-C16:1)  (cytosol)
   Genes: 364106.8.peg.4276

144. Lysophospholipase L1 (2-acylglycerophosphoglycerol, n-C16:1) (LPLIPAL1G161), EC 3.1.1.5
   1-Acyl-sn-glycero-3-phosphoglycerol (n-C16:1) + H2O -> Glycerophosphoglycerol + H+ + Hexadecenoate (n-C16:1)  (cytosol)
   Genes: 364106.8.peg.4280

145. Phosphatidylglycerol synthase (n-C18:0) (PGSA180), EC 2.7.8.5
   CDP-1,2-dioctadecanoylglycerol + Glycerol 3-phosphate -> CMP + H+ + Phosphatidylglycerophosphate (dioctadecanoyl, n-C18:0)  (cytosol)
   Genes: 364106.8.peg.1674 or 364106.8.peg.2149

146. phosphatidylglycerol phosphate phosphatase (n-C18:0) (PGPP180), EC 3.1.3.27
   H2O + Phosphatidylglycerophosphate (dioctadecanoyl, n-C18:0) -> Phosphatidylglycerol (dioctadecanoyl, n-C18:0) + phosphate  (cytosol)
   Genes: 364106.8.peg.1587 or 364106.8.peg.547

147. Phospholipase A1 (phosphatidylglycerol, n-C18:0) (PLIPA1G180), EC 3.1.1.32
   H2O + Phosphatidylglycerol (dioctadecanoyl, n-C18:0) -> 2-Acyl-sn-glycero-3-phosphoglycerol (n-C18:0) + H+ + octadecanoate (n-C18:0)  (cytosol)
   Genes: 364106.8.peg.4276

148. Lysophospholipase L2 (2-acylglycerophosphoglycerol, n-C18:0) (LPLIPAL2G180), EC 3.1.1.5
   2-Acyl-sn-glycero-3-phosphoglycerol (n-C18:0) + H2O -> Glycerophosphoglycerol + H+ + octadecanoate (n-C18:0)  (cytosol)
   Genes: 364106.8.peg.4280

149. Phospholipase A1 (phosphatidylethanolamine, n-C18:0), reversed (PLIPA1E180rev), EC 3.1.1.32
   2-Acyl-sn-glycero-3-phosphoethanolamine (n-C18:0) + H+ + octadecanoate (n-C18:0) -> H2O + phosphatidylethanolamine (dioctadecanoyl, n-C18:0)  (cytosol)
   Genes: 364106.8.peg.4276

150. Phospholipase A2 (phosphatidylethanolamine, n-C18:0) (PLIPA2E180), EC 3.1.1.4
   H2O + phosphatidylethanolamine (dioctadecanoyl, n-C18:0) -> 1-Acyl-sn-glycero-3-phosphoethanolamine (n-C18:0) + H+ + octadecanoate (n-C18:0)  (cytosol)
   Genes: 364106.8.peg.4276

151. Lysophospholipase L1 (2-acylglycerophosphoethanolamine, n-C18:0) (LPLIPAL1E180), EC 3.1.1.5
   1-Acyl-sn-glycero-3-phosphoethanolamine (n-C18:0) + H2O -> sn-Glycero-3-phosphoethanolamine + H+ + octadecanoate (n-C18:0)  (cytosol)
   Genes: 364106.8.peg.4280

152. Glycerophosphodiester phosphodiesterase (Glycerophosphoethanolamine) (GPDDA2), EC 3.1.4.46
   sn-Glycero-3-phosphoethanolamine + H2O -> Ethanolamine + Glycerol 3-phosphate + H+  (cytosol)
   Genes: 364106.8.peg.2547 or 364106.8.peg.3875

153. Phosphatidylglycerol synthase (n-C18:1) (PGSA181), EC 2.7.8.5
   CDP-1,2-dioctadec-11-enoylglycerol + Glycerol 3-phosphate -> CMP + H+ + Phosphatidylglycerophosphate (dioctadec-11-enoyl, n-C18:1)  (cytosol)
   Genes: 364106.8.peg.1674 or 364106.8.peg.2149

154. phosphatidylglycerol phosphate phosphatase (n-C18:1) (PGPP181), EC 3.1.3.27
   H2O + Phosphatidylglycerophosphate (dioctadec-11-enoyl, n-C18:1) -> Phosphatidylglycerol (dioctadec-11-enoyl, n-C18:1) + phosphate  (cytosol)
   Genes: 364106.8.peg.1587 or 364106.8.peg.547

155. Phospholipase A1 (phosphatidylglycerol, n-C18:1) (PLIPA1G181), EC 3.1.1.32
   H2O + Phosphatidylglycerol (dioctadec-11-enoyl, n-C18:1) -> 2-Acyl-sn-glycero-3-phosphoglycerol (n-C18:1) + H+ + octadecenoate (n-C18:1)  (cytosol)
   Genes: 364106.8.peg.4276

156. Lysophospholipase L2 (2-acylglycerophosphoglycerol, n-C18:1) (LPLIPAL2G181), EC 3.1.1.5
   2-Acyl-sn-glycero-3-phosphoglycerol (n-C18:1) + H2O -> Glycerophosphoglycerol + H+ + octadecenoate (n-C18:1)  (cytosol)
   Genes: 364106.8.peg.4280

157. Phospholipase A2 (phosphatidylglycerol, n-C18:1) (PLIPA2G181), EC 3.1.1.4
   H2O + Phosphatidylglycerol (dioctadec-11-enoyl, n-C18:1) -> 1-Acyl-sn-glycero-3-phosphoglycerol (n-C18:1) + H+ + octadecenoate (n-C18:1)  (cytosol)
   Genes: 364106.8.peg.4276

158. Lysophospholipase L1 (2-acylglycerophosphoglycerol, n-C18:1) (LPLIPAL1G181), EC 3.1.1.5
   1-Acyl-sn-glycero-3-phosphoglycerol (n-C18:1) + H2O -> Glycerophosphoglycerol + H+ + octadecenoate (n-C18:1)  (cytosol)
   Genes: 364106.8.peg.4280

159. Phospholipase A2 (phosphatidylglycerol, n-C18:0) (PLIPA2G180), EC 3.1.1.4
   H2O + Phosphatidylglycerol (dioctadecanoyl, n-C18:0) -> 1-Acyl-sn-glycero-3-phosphoglycerol (n-C18:0) + H+ + octadecanoate (n-C18:0)  (cytosol)
   Genes: 364106.8.peg.4276

160. Lysophospholipase L1 (2-acylglycerophosphoglycerol, n-C18:0) (LPLIPAL1G180), EC 3.1.1.5
   1-Acyl-sn-glycero-3-phosphoglycerol (n-C18:0) + H2O -> Glycerophosphoglycerol + H+ + octadecanoate (n-C18:0)  (cytosol)
   Genes: 364106.8.peg.4280

161. Phospholipase A2 (phosphatidylglycerol, n-C12:0) (PLIPA2G120), EC 3.1.1.4
   H2O + Phosphatidylglycerol (didodecanoyl, n-C12:0) -> 1-Acyl-sn-glycero-3-phosphoglycerol (n-C12:0) + laurate + H+  (cytosol)
   Genes: 364106.8.peg.4276

162. Lysophospholipase L1 (2-acylglycerophosphoglycerol, n-C12:0) (LPLIPAL1G120), EC 3.1.1.5
   1-Acyl-sn-glycero-3-phosphoglycerol (n-C12:0) + H2O -> laurate + Glycerophosphoglycerol + H+  (cytosol)
   Genes: 364106.8.peg.4280

163. anteisopentadecanoyl-CDPdiacylglycerol-serine O-phosphatidyltransferase (PSSAAI15), EC 2.7.8.8
   CDP-1,2-dianteisopentadecanoylglycerol (12-methyl-tetradecanoyl, anteiso-C15) + L-serine -> CMP + H+ + Phosphatidylserine (12-methyl-tetradecanoyl, anteiso-C15)  (cytosol)
   Genes: 364106.8.peg.2906

164. anteisopentadecanoyl-phosphatidylserine decarboxylase (PSDAI15), EC 4.1.1.65
   H+ + Phosphatidylserine (12-methyl-tetradecanoyl, anteiso-C15) -> CO2 + Phosphatidylethanolamine (12-methyl-tetradecanoyl, anteiso-C15)  (cytosol)
   Genes: 364106.8.peg.4637

165. Phospholipase A2 (phosphatidate, n-C18:1) (PLIPA2A181), EC 3.1.1.4
   H2O + 1,2-dioctadec-11-enoyl-sn-glycerol 3-phosphate -> 1-octadec-11-enoyl-sn-glycerol 3-phosphate + H+ + octadecenoate (n-C18:1)  (cytosol)
   Genes: 364106.8.peg.4276

166. Lysophospholipase L1 (2-acylglycerophosphotidate, n-C18:1) (LPLIPAL1A181), EC 3.1.1.5
   1-octadec-11-enoyl-sn-glycerol 3-phosphate + H2O -> Glycerol 3-phosphate + H+ + octadecenoate (n-C18:1)  (cytosol)
   Genes: 364106.8.peg.4280

167. Phosphatidylserine syntase (n-C18:1) (PSSA181), EC 2.7.8.8
   CDP-1,2-dioctadec-11-enoylglycerol + L-serine -> CMP + H+ + phosphatidylserine (dioctadec-11-enoyl, n-C18:1)  (cytosol)
   Genes: 364106.8.peg.2906

168. Phosphatidylserine decarboxylase (n-C18:1) (PSD181), EC 4.1.1.65
   H+ + phosphatidylserine (dioctadec-11-enoyl, n-C18:1) -> CO2 + phosphatidylethanolamine (dioctadec-11-enoyl, n-C18:1)  (cytosol)
   Genes: 364106.8.peg.4637

169. Phospholipase A1 (phosphatidylethanolamine, n-C18:1) (PLIPA1E181), EC 3.1.1.32
   H2O + phosphatidylethanolamine (dioctadec-11-enoyl, n-C18:1) -> 2-Acyl-sn-glycero-3-phosphoethanolamine (n-C18:1) + H+ + octadecenoate (n-C18:1)  (cytosol)
   Genes: 364106.8.peg.4276

170. Lysophospholipase L2 (2-acylglycerophosphoethanolamine, n-C18:1) (LPLIPAL2E181), EC 3.1.1.5
   2-Acyl-sn-glycero-3-phosphoethanolamine (n-C18:1) + H2O -> sn-Glycero-3-phosphoethanolamine + H+ + octadecenoate (n-C18:1)  (cytosol)
   Genes: 364106.8.peg.4280

171. Phospholipase A2 (phosphatidylethanolamine, n-C18:1) (PLIPA2E181), EC 3.1.1.4
   H2O + phosphatidylethanolamine (dioctadec-11-enoyl, n-C18:1) -> 1-Acyl-sn-glycero-3-phosphoethanolamine (n-C18:1) + H+ + octadecenoate (n-C18:1)  (cytosol)
   Genes: 364106.8.peg.4276

172. Lysophospholipase L1 (2-acylglycerophosphoethanolamine, n-C18:1) (LPLIPAL1E181), EC 3.1.1.5
   1-Acyl-sn-glycero-3-phosphoethanolamine (n-C18:1) + H2O -> sn-Glycero-3-phosphoethanolamine + H+ + octadecenoate (n-C18:1)  (cytosol)
   Genes: 364106.8.peg.4280

173. Phospholipase A2 (phosphatidate, n-C18:0) (PLIPA2A180), EC 3.1.1.4
   H2O + 1,2-dioctadecanoyl-sn-glycerol 3-phosphate -> 1-octadecanoyl-sn-glycerol 3-phosphate + H+ + octadecanoate (n-C18:0)  (cytosol)
   Genes: 364106.8.peg.4276

174. 1-octadecanoyl-sn-glycerol 3-phosphate O-acyltransferase (n-C18:0) (AGPAT180), EC 2.3.1.51
   1-octadecanoyl-sn-glycerol 3-phosphate + Octadecanoyl-ACP (n-C18:0ACP) -> acyl carrier protein + 1,2-dioctadecanoyl-sn-glycerol 3-phosphate  (cytosol)
   Genes: 364106.8.peg.3413

175. Lysophospholipase L1 (2-acylglycerophosphotidate, n-C18:0) (LPLIPAL1A180), EC 3.1.1.5
   1-octadecanoyl-sn-glycerol 3-phosphate + H2O -> Glycerol 3-phosphate + H+ + octadecanoate (n-C18:0)  (cytosol)
   Genes: 364106.8.peg.4280

176. Phosphatidylserine syntase (n-C18:0) (PSSA180), EC 2.7.8.8
   CDP-1,2-dioctadecanoylglycerol + L-serine -> CMP + H+ + phosphatidylserine (dioctadecanoyl, n-C18:0)  (cytosol)
   Genes: 364106.8.peg.2906

177. Phosphatidylserine decarboxylase (n-C18:0) (PSD180), EC 4.1.1.65
   H+ + phosphatidylserine (dioctadecanoyl, n-C18:0) -> CO2 + phosphatidylethanolamine (dioctadecanoyl, n-C18:0)  (cytosol)
   Genes: 364106.8.peg.4637

178. Phospholipase A2 (phosphatidate, n-C16:1) (PLIPA2A161), EC 3.1.1.4
   H2O + 1,2-dihexadec-9-enoyl-sn-glycerol 3-phosphate -> 1-hexadec-9-enoyl-sn-glycerol 3-phosphate + H+ + Hexadecenoate (n-C16:1)  (cytosol)
   Genes: 364106.8.peg.4276

179. Lysophospholipase L1 (2-acylglycerophosphotidate, n-C16:1) (LPLIPAL1A161), EC 3.1.1.5
   1-hexadec-9-enoyl-sn-glycerol 3-phosphate + H2O -> Glycerol 3-phosphate + H+ + Hexadecenoate (n-C16:1)  (cytosol)
   Genes: 364106.8.peg.4280

180. Phosphatidylserine syntase (n-C16:1) (PSSA161), EC 2.7.8.8
   CDP-1,2-dihexadec-9-enoylglycerol + L-serine -> CMP + H+ + phosphatidylserine (dihexadec-9-enoyl, n-C16:1)  (cytosol)
   Genes: 364106.8.peg.2906

181. Phosphatidylserine decarboxylase (n-C16:1) (PSD161), EC 4.1.1.65
   H+ + phosphatidylserine (dihexadec-9-enoyl, n-C16:1) -> CO2 + phosphatidylethanolamine (dihexadec-9enoyl, n-C16:1)  (cytosol)
   Genes: 364106.8.peg.4637

182. Phospholipase A1 (phosphatidylethanolamine, n-C16:1) (PLIPA1E161), EC 3.1.1.32
   H2O + phosphatidylethanolamine (dihexadec-9enoyl, n-C16:1) -> 2-Acyl-sn-glycero-3-phosphoethanolamine (n-C16:1) + H+ + Hexadecenoate (n-C16:1)  (cytosol)
   Genes: 364106.8.peg.4276

183. Lysophospholipase L2 (2-acylglycerophosphoethanolamine, n-C16:1) (LPLIPAL2E161), EC 3.1.1.5
   2-Acyl-sn-glycero-3-phosphoethanolamine (n-C16:1) + H2O -> sn-Glycero-3-phosphoethanolamine + H+ + Hexadecenoate (n-C16:1)  (cytosol)
   Genes: 364106.8.peg.4280

184. Phospholipase A2 (phosphatidylethanolamine, n-C16:1) (PLIPA2E161), EC 3.1.1.4
   H2O + phosphatidylethanolamine (dihexadec-9enoyl, n-C16:1) -> 1-Acyl-sn-glycero-3-phosphoethanolamine (n-C16:1) + H+ + Hexadecenoate (n-C16:1)  (cytosol)
   Genes: 364106.8.peg.4276

185. Lysophospholipase L1 (2-acylglycerophosphoethanolamine, n-C16:1) (LPLIPAL1E161), EC 3.1.1.5
   1-Acyl-sn-glycero-3-phosphoethanolamine (n-C16:1) + H2O -> sn-Glycero-3-phosphoethanolamine + H+ + Hexadecenoate (n-C16:1)  (cytosol)
   Genes: 364106.8.peg.4280

186. Phospholipase A2 (phosphatidate, n-C16:0) (PLIPA2A160), EC 3.1.1.4
   H2O + 1,2-dihexadecanoyl-sn-glycerol 3-phosphate -> 1-hexadecanoyl-sn-glycerol 3-phosphate + H+ + Hexadecanoate (n-C16:0)  (cytosol)
   Genes: 364106.8.peg.4276

187. 1-hexadecanoyl-sn-glycerol 3-phosphate O-acyltransferase (n-C16:0) (AGPAT160), EC 2.3.1.51
   1-hexadecanoyl-sn-glycerol 3-phosphate + Palmitoyl-ACP (n-C16:0ACP) -> acyl carrier protein + 1,2-dihexadecanoyl-sn-glycerol 3-phosphate  (cytosol)
   Genes: 364106.8.peg.3413

188. Lysophospholipase L1 (2-acylglycerophosphotidate, n-C16:0) (LPLIPAL1A160), EC 3.1.1.5
   1-hexadecanoyl-sn-glycerol 3-phosphate + H2O -> Glycerol 3-phosphate + H+ + Hexadecanoate (n-C16:0)  (cytosol)
   Genes: 364106.8.peg.4280

189. Phosphatidylserine syntase (n-C16:0) (PSSA160), EC 2.7.8.8
   CDP-1,2-dihexadecanoylglycerol + L-serine -> CMP + H+ + phosphatidylserine (dihexadecanoyl, n-C16:0)  (cytosol)
   Genes: 364106.8.peg.2906

190. Phosphatidylserine decarboxylase (n-C16:0) (PSD160), EC 4.1.1.65
   H+ + phosphatidylserine (dihexadecanoyl, n-C16:0) -> CO2 + phosphatidylethanolamine (dihexadecanoyl, n-C16:0)  (cytosol)
   Genes: 364106.8.peg.4637

191. Phospholipase A1 (phosphatidylethanolamine, n-C16:0) (PLIPA1E160), EC 3.1.1.32
   H2O + phosphatidylethanolamine (dihexadecanoyl, n-C16:0) -> 2-Acyl-sn-glycero-3-phosphoethanolamine (n-C16:0) + H+ + Hexadecanoate (n-C16:0)  (cytosol)
   Genes: 364106.8.peg.4276

192. Lysophospholipase L2 (2-acylglycerophosphoethanolamine, n-C16:0) (LPLIPAL2E160), EC 3.1.1.5
   2-Acyl-sn-glycero-3-phosphoethanolamine (n-C16:0) + H2O -> sn-Glycero-3-phosphoethanolamine + H+ + Hexadecanoate (n-C16:0)  (cytosol)
   Genes: 364106.8.peg.4280

193. Phospholipase A2 (phosphatidylethanolamine, n-C16:0) (PLIPA2E160), EC 3.1.1.4
   H2O + phosphatidylethanolamine (dihexadecanoyl, n-C16:0) -> 1-Acyl-sn-glycero-3-phosphoethanolamine (n-C16:0) + H+ + Hexadecanoate (n-C16:0)  (cytosol)
   Genes: 364106.8.peg.4276

194. Lysophospholipase L1 (2-acylglycerophosphoethanolamine, n-C16:0) (LPLIPAL1E160), EC 3.1.1.5
   1-Acyl-sn-glycero-3-phosphoethanolamine (n-C16:0) + H2O -> sn-Glycero-3-phosphoethanolamine + H+ + Hexadecanoate (n-C16:0)  (cytosol)
   Genes: 364106.8.peg.4280

195. Phospholipase A2 (phosphatidate, n-C14:1) (PLIPA2A141), EC 3.1.1.4
   H2O + 1,2-ditetradec-7-enoyl-sn-glycerol 3-phosphate -> 1-tetradec-7-enoyl-sn-glycerol 3-phosphate + H+ + tetradecenoate (n-C14:1)  (cytosol)
   Genes: 364106.8.peg.4276

196. Lysophospholipase L1 (2-acylglycerophosphotidate, n-C14:1) (LPLIPAL1A141), EC 3.1.1.5
   1-tetradec-7-enoyl-sn-glycerol 3-phosphate + H2O -> Glycerol 3-phosphate + H+ + tetradecenoate (n-C14:1)  (cytosol)
   Genes: 364106.8.peg.4280

197. Phosphatidylserine syntase (n-C14:1) (PSSA141), EC 2.7.8.8
   CDP-1,2-ditetradec-7-enoylglycerol + L-serine -> CMP + H+ + phosphatidylserine (ditetradec-7-enoyl, n-C14:1)  (cytosol)
   Genes: 364106.8.peg.2906

198. Phosphatidylserine decarboxylase (n-C14:1) (PSD141), EC 4.1.1.65
   H+ + phosphatidylserine (ditetradec-7-enoyl, n-C14:1) -> CO2 + phosphatidylethanolamine (ditetradec-7-enoyl, n-C14:1)  (cytosol)
   Genes: 364106.8.peg.4637

199. Phospholipase A1 (phosphatidylethanolamine, n-C14:1) (PLIPA1E141), EC 3.1.1.32
   H2O + phosphatidylethanolamine (ditetradec-7-enoyl, n-C14:1) -> 2-Acyl-sn-glycero-3-phosphoethanolamine (n-C14:1) + H+ + tetradecenoate (n-C14:1)  (cytosol)
   Genes: 364106.8.peg.4276

200. Lysophospholipase L2 (2-acylglycerophosphoethanolamine, n-C14:1) (LPLIPAL2E141), EC 3.1.1.5
   2-Acyl-sn-glycero-3-phosphoethanolamine (n-C14:1) + H2O -> sn-Glycero-3-phosphoethanolamine + H+ + tetradecenoate (n-C14:1)  (cytosol)
   Genes: 364106.8.peg.4280

201. Phospholipase A2 (phosphatidylethanolamine, n-C14:1) (PLIPA2E141), EC 3.1.1.4
   H2O + phosphatidylethanolamine (ditetradec-7-enoyl, n-C14:1) -> 1-Acyl-sn-glycero-3-phosphoethanolamine (n-C14:1) + H+ + tetradecenoate (n-C14:1)  (cytosol)
   Genes: 364106.8.peg.4276

202. Lysophospholipase L1 (2-acylglycerophosphoethanolamine, n-C14:1) (LPLIPAL1E141), EC 3.1.1.5
   1-Acyl-sn-glycero-3-phosphoethanolamine (n-C14:1) + H2O -> sn-Glycero-3-phosphoethanolamine + H+ + tetradecenoate (n-C14:1)  (cytosol)
   Genes: 364106.8.peg.4280

203. Phospholipase A2 (phosphatidate, n-C12:0) (PLIPA2A120), EC 3.1.1.4
   H2O + 1,2-didodecanoyl-sn-glycerol 3-phosphate -> 1-acyl-sn-glycerol 3-phosphate(2-) + laurate + H+  (cytosol)
   Genes: 364106.8.peg.4276

204. Lysophospholipase L1 (2-acylglycerophosphotidate, n-C12:0) (LPLIPAL1A120), EC 3.1.1.5
   1-acyl-sn-glycerol 3-phosphate(2-) + H2O -> laurate + Glycerol 3-phosphate + H+  (cytosol)
   Genes: 364106.8.peg.4280

205. Phosphatidylserine syntase (n-C12:0) (PSSA120), EC 2.7.8.8
   CDP-1,2-didodecanoylglycerol + L-serine -> CMP + H+ + phosphatidylserine (didodecanoyl, n-C12:0)  (cytosol)
   Genes: 364106.8.peg.2906

206. Phosphatidylserine decarboxylase (n-C12:0) (PSD120), EC 4.1.1.65
   H+ + phosphatidylserine (didodecanoyl, n-C12:0) -> CO2 + phosphatidylethanolamine (didodecanoyl, n-C12:0)  (cytosol)
   Genes: 364106.8.peg.4637

207. Phospholipase A1 (phosphatidylethanolamine, n-C12:0) (PLIPA1E120), EC 3.1.1.32
   H2O + phosphatidylethanolamine (didodecanoyl, n-C12:0) -> 2-Acyl-sn-glycero-3-phosphoethanolamine (n-C12:0) + laurate + H+  (cytosol)
   Genes: 364106.8.peg.4276

208. Lysophospholipase L2 (2-acylglycerophosphoethanolamine, n-C12:0) (LPLIPAL2E120), EC 3.1.1.5
   2-Acyl-sn-glycero-3-phosphoethanolamine (n-C12:0) + H2O -> laurate + sn-Glycero-3-phosphoethanolamine + H+  (cytosol)
   Genes: 364106.8.peg.4280

209. Phospholipase A2 (phosphatidylethanolamine, n-C12:0) (PLIPA2E120), EC 3.1.1.4
   H2O + phosphatidylethanolamine (didodecanoyl, n-C12:0) -> 1-Acyl-sn-glycero-3-phosphoethanolamine (n-C12:0) + laurate + H+  (cytosol)
   Genes: 364106.8.peg.4276

210. Lysophospholipase L1 (2-acylglycerophosphoethanolamine, n-C12:0) (LPLIPAL1E120), EC 3.1.1.5
   1-Acyl-sn-glycero-3-phosphoethanolamine (n-C12:0) + H2O -> laurate + sn-Glycero-3-phosphoethanolamine + H+  (cytosol)
   Genes: 364106.8.peg.4280

211. Phosphatidylserine syntase (n-C14:0) (PSSA140), EC 2.7.8.8
   CDP-1,2-ditetradecanoylglycerol + L-serine -> CMP + H+ + phosphatidylserine (ditetradecanoyl, n-C14:0)  (cytosol)
   Genes: 364106.8.peg.2906

212. Phosphatidylserine decarboxylase (n-C14:0) (PSD140), EC 4.1.1.65
   H+ + phosphatidylserine (ditetradecanoyl, n-C14:0) -> CO2 + phosphatidylethanolamine (ditetradecanoyl, n-C14:0)  (cytosol)
   Genes: 364106.8.peg.4637

213. Phospholipase A1 (phosphatidylethanolamine, n-C14:0) (PLIPA1E140), EC 3.1.1.32
   H2O + phosphatidylethanolamine (ditetradecanoyl, n-C14:0) -> 2-Acyl-sn-glycero-3-phosphoethanolamine (n-C14:0) + H+ + tetradecanoate (n-C14:0)  (cytosol)
   Genes: 364106.8.peg.4276

214. Lysophospholipase L2 (2-acylglycerophosphoethanolamine, n-C14:0) (LPLIPAL2E140), EC 3.1.1.5
   2-Acyl-sn-glycero-3-phosphoethanolamine (n-C14:0) + H2O -> sn-Glycero-3-phosphoethanolamine + H+ + tetradecanoate (n-C14:0)  (cytosol)
   Genes: 364106.8.peg.4280

215. Phospholipase A2 (phosphatidylethanolamine, n-C14:0) (PLIPA2E140), EC 3.1.1.4
   H2O + phosphatidylethanolamine (ditetradecanoyl, n-C14:0) -> 1-Acyl-sn-glycero-3-phosphoethanolamine (n-C14:0) + H+ + tetradecanoate (n-C14:0)  (cytosol)
   Genes: 364106.8.peg.4276

216. Lysophospholipase L1 (2-acylglycerophosphoethanolamine, n-C14:0) (LPLIPAL1E140), EC 3.1.1.5
   1-Acyl-sn-glycero-3-phosphoethanolamine (n-C14:0) + H2O -> sn-Glycero-3-phosphoethanolamine + H+ + tetradecanoate (n-C14:0)  (cytosol)
   Genes: 364106.8.peg.4280

217. 6-carboxyhexanoate-CoA ligase (CHCOAL), EC 6.2.1.14
   ATP + CoA + Pimelate -> AMP + Pimeloyl-CoA + Diphosphate  (cytosol)

218. diacylglycerol kinase (n-C12:0) (DAGK120), EC 2.7.1.107
   1,2-Diacyl-sn-glycerol (didodecanoyl, n-C12:0) + ATP -> ADP + H+ + 1,2-didodecanoyl-sn-glycerol 3-phosphate  (cytosol)
   Genes: 364106.8.peg.4490

219. diacylglycerol kinase (n-C14:0) (DAGK140), EC 2.7.1.107
   1,2-Diacyl-sn-glycerol (ditetradecanoyl, n-C14:0) + ATP -> ADP + H+ + 1,2-ditetradecanoyl-sn-glycerol 3-phosphate  (cytosol)
   Genes: 364106.8.peg.4490

220. diacylglycerol kinase (n-C14:1) (DAGK141), EC 2.7.1.107
   1,2-Diacyl-sn-glycerol (ditetradec-7-enoyl, n-C14:1) + ATP -> ADP + H+ + 1,2-ditetradec-7-enoyl-sn-glycerol 3-phosphate  (cytosol)
   Genes: 364106.8.peg.4490

221. diacylglycerol kinase (n-C16:0) (DAGK160), EC 2.7.1.107
   1,2-Diacyl-sn-glycerol (dihexadecanoyl, n-C16:0) + ATP -> ADP + H+ + 1,2-dihexadecanoyl-sn-glycerol 3-phosphate  (cytosol)
   Genes: 364106.8.peg.4490

222. diacylglycerol kinase (n-C16:1) (DAGK161), EC 2.7.1.107
   1,2-Diacyl-sn-glycerol (dihexadec-9-enoyl, n-C16:1) + ATP -> ADP + H+ + 1,2-dihexadec-9-enoyl-sn-glycerol 3-phosphate  (cytosol)
   Genes: 364106.8.peg.4490

223. diacylglycerol kinase (n-C18:0) (DAGK180), EC 2.7.1.107
   1,2-Diacyl-sn-glycerol (dioctadecanoyl, n-C18:0) + ATP -> ADP + H+ + 1,2-dioctadecanoyl-sn-glycerol 3-phosphate  (cytosol)
   Genes: 364106.8.peg.4490

224. diacylglycerol kinase (n-C18:1) (DAGK181), EC 2.7.1.107
   1,2-Diacyl-sn-glycerol (dioctadec-11-enoyl, n-C18:1) + ATP -> ADP + H+ + 1,2-dioctadec-11-enoyl-sn-glycerol 3-phosphate  (cytosol)
   Genes: 364106.8.peg.4490

225. Glycerophosphodiester Phosphodiesterase (Glycerophosphocholine) (GPDDA1), EC 3.1.4.2, 3.1.4.46
   sn-Glycero-3-phosphocholine + H2O -> Choline + Glycerol 3-phosphate + H+  (cytosol)
   Genes: 364106.8.peg.2547 or 364106.8.peg.3875

226. anteisoheptadecanoyl-Diacylglycerol kinase (IAHDGK), EC 2.7.1.107
   1,2-Dianteisoheptadecanoyl-sn-glycerol + ATP -> ADP + H+ + 1,2-dianteisoheptadecanoyl-sn-glycerol 3-phosphate (14-methyl-hexadecanoyl, anteiso-C17)  (cytosol)
   Genes: 364106.8.peg.4490

227. anteisopentadecanoyl-Diacylglycerol kinase (IAPDGK), EC 2.7.1.107
   1,2-Dianteisopentadecanoyl-sn-glycerol + ATP -> ADP + H+ + 1,2-dianteisopentadecanoyl-sn-glycerol 3-phosphate (12-methyl-tetradecanoyl, anteiso-C15)  (cytosol)
   Genes: 364106.8.peg.4490

228. isoheptadecanoyl-Diacylglycerol kinase (IHDGK), EC 2.7.1.107
   1,2-Diisoheptadecanoyl-sn-glycerol + ATP -> ADP + H+ + 1,2-diisoheptadecanoyl-sn-glycerol 3-phosphate (15-methyl-hexadecanoyl, iso-C17)  (cytosol)
   Genes: 364106.8.peg.4490

229. isohexadecanoyl-Diacylglycerol kinase (IHXDGK), EC 2.7.1.107
   1,2-Diisohexadecanoyl-sn-glycerol + ATP -> ADP + H+ + 1,2-diisohexadecanoyl-sn-glycerol 3-phosphate (14-methyl-pentadecanoyl, iso-C16)  (cytosol)
   Genes: 364106.8.peg.4490

230. isopentadecanoyl-Diacylglycerol kinase (IPDGK), EC 2.7.1.107
   1,2-Diisopentadecanoyl-sn-glycerol + ATP -> ADP + H+ + 1,2-diisopentadecanoyl-sn-glycerol 3-phosphate (13-methyl-tetradecanoyl, iso-C15)  (cytosol)
   Genes: 364106.8.peg.4490

231. isotetradecanoyl-Diacylglycerol kinase (ITDGK), EC 2.7.1.107
   1,2-Diisotetradecanoyl-sn-glycerol + ATP -> ADP + H+ + 1,2-diisotetradecanoyl-sn-glycerol 3-phosphate (12-methyl-tridecanoyl, iso-C14)  (cytosol)
   Genes: 364106.8.peg.4490

232. Lysophospholipase L2 (2-acylglycerophosphoethanolamine, n-C18:0) (LPLIPAL2E180), EC 3.1.1.5
   2-Acyl-sn-glycero-3-phosphoethanolamine (n-C18:0) + H2O -> sn-Glycero-3-phosphoethanolamine + H+ + octadecanoate (n-C18:0)  (cytosol)
   Genes: 364106.8.peg.4280